L_lactis_3A (DriesClose/Validation-PaRMMoSaHN): purine deoxyribonucleosides degradation I
Organism: an organism or community that the file does not name
13 reactions and 3 genes.

- H2O + H+ + Adenosine -> NH3 + Inosine in the cytosol. Adenosine aminohydrolase (EC 3.5.4.4), encoded by EABAIN_01655.
- Phosphate + Inosine <-> Ribose 1-phosphate + HYXN in the cytosol. inosine:phosphate alpha-D-ribosyltransferase (EC 2.4.2.1), encoded by EABAIN_05330.
- Phosphate + Deoxyinosine <-> HYXN + deoxyribose-1-phosphate in the cytosol. Deoxyinosine:orthophosphate ribosyltransferase (EC 2.4.2.2, 2.4.2.4), encoded by EABAIN_05330 or EABAIN_07435.
- Phosphate + Deoxyguanosine <-> Guanine + deoxyribose-1-phosphate in the cytosol. Deoxyguanosine:orthophosphate ribosyltransferase (EC 2.4.2.2, 2.4.2.4), encoded by EABAIN_05330 or EABAIN_07435.
- Phosphate + Guanosine <-> Ribose 1-phosphate + Guanine in the cytosol. guanosine:phosphate alpha-D-ribosyltransferase (EC 2.4.2.1), encoded by EABAIN_05330.
- Phosphate + Adenosine <-> Adenine + Ribose 1-phosphate in the cytosol. Adenosine:phosphate alpha-D-ribosyltransferase (EC 2.4.2.1), encoded by EABAIN_05330.
- Phosphate + Deoxyadenosine <-> Adenine + deoxyribose-1-phosphate in the cytosol. Deoxyadenosine:orthophosphate ribosyltransferase (EC 2.4.2.1), encoded by EABAIN_05330.
- Phosphate + Deoxyuridine <-> Uracil + deoxyribose-1-phosphate in the cytosol. deoxyuridine:orthophosphate 2-deoxy-D-ribosyltransferase (EC 2.4.2.2, 2.4.2.4), encoded by EABAIN_05330 or EABAIN_07435.
- Phosphate + Nebularine <-> Ribose 1-phosphate + Purine in the cytosol. purine-nucleoside:phosphate ribosyltransferase (EC 2.4.2.1), encoded by EABAIN_05330.
- Phosphate + N-Ribosylnicotinamide -> H+ + Ribose 1-phosphate + Nicotinamide in the cytosol. N-Ribosylnicotinamide:orthophosphate ribosyltransferase (EC 2.4.2.1), encoded by EABAIN_05330.
- Phosphate + Nicotinate D-ribonucleoside -> H+ + Ribose 1-phosphate + Niacin in the cytosol. Nicotinate D-ribonucleoside:orthophosphate ribosyltransferase (EC 2.4.2.1), encoded by EABAIN_05330.
- Phosphate + Xanthosine -> Ribose 1-phosphate + XAN in the cytosol. Xanthosine:orthophosphate ribosyltransferase (EC 2.4.2.1), encoded by EABAIN_05330.
- H2O + H+ + Deoxyadenosine -> NH3 + Deoxyinosine in the cytosol. Deoxyadenosine aminohydrolase (EC 3.5.4.4), encoded by EABAIN_01655.